# Ascorbate and aldarate metabolism - Lactiplantibacillus plantarum ZJ316
KEGG pathway lpt00053
Organism: Lactiplantibacillus plantarum ZJ316 (Prokaryotes > Bacteria > Bacilli > Lactiplantibacillus)
Genes are placed on KEGG's reference pathway by orthology. The organism may not use every step.
Class: Metabolism > Carbohydrate metabolism

[Reactions]
* Ascorbate => L-Ascorbate 6-phosphate. Protein N(pi)-phospho-L-histidine + Ascorbate <=> Protein histidine + L-Ascorbate 6-phosphate (R07671, EC 2.7.1.194). Catalysed by ascorbate PTS system EIIA or EIIAB component: pts34A (zj316_0156); ascorbate PTS system EIIB component: pts34B (zj316_0155); ascorbate PTS system EIIC component: zj316_0154.
* D-Glucarate <=> 5-Dehydro-4-deoxy-D-glucarate. D-Glucarate <=> 5-Dehydro-4-deoxy-D-glucarate + H2O (R02752, EC 4.2.1.40). Catalysed by glucarate dehydratase: zj316_1028.
* D-Glucarate <=> 2-Dehydro-3-deoxy-D-glucarate. D-Glucarate <=> 2-Dehydro-3-deoxy-D-glucarate + H2O (R08056, EC 4.2.1.40). Catalysed by glucarate dehydratase: zj316_1028.
